Path2Models BMID000000142676: Novobiocin biosynthesis
Organism: Thermus oshimai JL-2
2 reactions and 4 genes.
The model assigns no subsystems; reactions are grouped by the KEGG pathway of their KEGG reaction, so a group may be only a fragment of its pathway. Arrows are two-way because the pipeline did not curate directions.

- 2-oxoglutarate + L-tyrosine zwitterion <=> 3-(4-hydroxyphenyl)pyruvate + L-glutamate in the intracellular. L-tyrosine:2-oxoglutarate aminotransferase (EC 2.6.1.1, 2.6.1.5, 2.6.1.57, 2.6.1.9), encoded by aspC or THEOS_RS03605 or THEOS_RS11550.
- prephenate + NAD(+) <=> NADH(2-) + CO(2) + 3-(4-hydroxyphenyl)pyruvate in the intracellular. Prephenate:NAD+ oxidoreductase(decarboxylating) (EC 1.3.1.12, 1.3.1.43, 1.3.1.52), encoded by THEOS_RS02840.

Genes: aspC, THEOS_RS03605, THEOS_RS11550, THEOS_RS02840